One subsystem of AraGEM2010_copy (LucianaMartins26/DielModels), a genome-scale metabolic model of Arabidopsis thaliana: 4 reactions.
The model file names no subsystems; reactions are grouped by the subsystem or pathway that their identifiers have in BiGG, VMH, KEGG or MetaCyc, so a group may be only a fragment of its pathway.

1. succinate dehydrogenase
   FAD + Succinate_c <=> FADH2 + Fumarate  (c_Day)

2. succinate dehydrogenase
   FAD + Succinate_m <=> FADH2 + Fumarate  (m_Day)

3. succinate dehydrogenase
   FAD + Succinate_c <=> FADH2 + Fumarate  (c_Night)

4. succinate dehydrogenase
   FAD + Succinate_m <=> FADH2 + Fumarate  (m_Night)

Subsystem: Carbon fixation pathways in prokaryotes